Reactions with no subsystem in Campylobacter coli 2685
Subsystem of AGORA2 Campylobacter coli 2685, a genome-scale metabolic model of Campylobacter coli 2685, version 2.01. It holds 21 reactions and 8 genes.

1. ATP synthase (four protons for one ATP), periplasmatic
   ADP [cytosol] + 4 proton [periplasm] + hydrogenphosphate [cytosol] -> ATP [cytosol] + Water [cytosol] + 3 proton [cytosol]

2. cytochrome oxidase bd (ubiquinol-8: 2 protons), periplasmatic
   2 proton [cytosol] + 0.5 O2 [cytosol] + Ubiquinol-8 [cytosol] -> Water [cytosol] + 2 proton [periplasm] + Ubiquinone-8 [cytosol]

3. flavin reductase (NAD), EC 1.5.1.36, 1.5.1.41
   proton + Nicotinamide adenine dinucleotide - reduced + Riboflavin -> Nicotinamide adenine dinucleotide + Reduced riboflavin  (cytosol)
   Genes: CCO112_RS05035
   MetaNetX MNXR82867

4. hydrogenase (ubiquinone-8: 2 protons), periplasmatic
   Hydrogen [cytosol] + 2 proton [cytosol] + Ubiquinone-8 [cytosol] -> 2 proton [periplasm] + Ubiquinol-8 [cytosol]

5. NADH dehydrogenase (ubiquinone-8 & 3.5 protons), periplasmatic
   4.5 proton [cytosol] + Nicotinamide adenine dinucleotide - reduced [cytosol] + Ubiquinone-8 [cytosol] -> 3.5 proton [periplasm] + Nicotinamide adenine dinucleotide [cytosol] + Ubiquinol-8 [cytosol]

6. Respiratory nitrate reductase, periplasmic (Ubiquinol), periplasmatic
   Nitrate [periplasm] + Ubiquinol-8 [cytosol] -> Water [periplasm] + Nitrite [periplasm] + Ubiquinone-8 [cytosol]

7. Ammonia-forming cytochrome c nitrite reductase, periplasmic (Menaquinol), periplasmatic
   2 proton [periplasm] + 3 Menaquinol 8 [cytosol] + Nitrite [periplasm] -> 2 Water [periplasm] + 3 Menaquinone 8 [cytosol] + Ammonium [periplasm]

8. Hydrogenase (menaquinone8: 2 protons), periplasmatic
   Hydrogen [cytosol] + 2 proton [cytosol] + Menaquinone 8 [cytosol] -> 2 proton [periplasm] + Menaquinol 8 [cytosol]

9. Cytochrome oxidase, proton pump (Menaquinol), periplasmatic
   4 proton [cytosol] + Menaquinol 8 [cytosol] + 0.5 O2 [cytosol] -> Water [cytosol] + 4 proton [periplasm] + Menaquinone 8 [cytosol]

10. bio1
   0.0030965 10-Formyltetrahydrofolate + 0.0030965 2-Demethylmenaquinone 8 + 0.0030965 5-Methyltetrahydrofolate + 0.0030965 acyl carrier protein + 0.025011 Peptidoglycan polymer (n subunits) + 0.0030965 Adenosylcobalamin + 0.42793 L-alanine + 0.0030965 S-Adenosyl-L-methionine + 0.2467 L-arginine + 0.20083 L-asparagine + 0.20083 L-aspartate + 40.1102 ATP + 0.0030965 calcium(2+) + 0.0030965 Chloride + 0.010648 cardiolipin (tetraoctadecanoyl, n-C18:0) + 0.010648 cardiolipin (14-methyl-hexadecanoyl, anteiso-C17) + 0.010648 cardiolipin (15-methyl-hexadecanoyl, iso-C17) + 0.0030965 Coenzyme A + 0.0030965 Co2+ + 0.025011 core oligosaccharide lipid A + 0.084104 CTP + 0.0030965 Cu2+ + 0.076147 L-cysteine + 0.022017 dATP + 0.010031 dCTP + 0.010031 dGTP + DNA replication + 0.02504 dTDP-L-rhamnose + 0.022017 dTTP + 0.0030965 Flavin adenine dinucleotide oxidized + 0.0030965 Fe2+ + 0.0030965 Fe3+ + 0.21909 L-glutamine + 0.21909 L-glutamate + 0.50987 Glycine + 0.0030965 Reduced glutathione + 0.13541 GTP + 35.5403 Water + 0.079264 L-histidine + 0.2418 L-isoleucine + 0.0030965 potassium + 0.02504 KDO(2)-lipid IV(A) with laurate + 0.37539 L-leucine + 0.28544 L-lysine + 0.1278 L-methionine + 0.0030965 magnesium + 0.0030965 Mn2+ + 0.0030965 Menaquinone 8 + 0.0030965 Nicotinamide adenine dinucleotide + 0.0030965 Nicotinamide adenine dinucleotide phosphate + 0.010648 phosphatidylethanolamine (dioctadecanoyl, n-C18:0) + 0.010648 Phosphatidylethanolamine (14-methyl-hexadecanoyl, anteiso-C17) + 0.010648 Phosphatidylethanolamine (15-methyl-hexadecanoyl, iso-C17) + 0.010648 Phosphatidylglycerol (dioctadecanoyl, n-C18:0) + 0.010648 Phosphatidylglycerol (14-methyl-hexadecanoyl, anteiso-C17) + 0.010648 Phosphatidylglycerol (15-methyl-hexadecanoyl, iso-C17) + 0.15452 L-phenylalanine + 0.0030965 Protoheme + 0.18435 L-proline + Protein biosynthesis + 0.0030965 Putrescine + 0.0030965 Pyridoxal 5-phosphate + 0.0030965 Ubiquinone-8 + 0.0030965 Riboflavin + RNA transcription + 0.17946 L-serine + 0.0030965 Siroheme + 0.0030965 sulfate + 0.0030965 Spermidine + 0.0030965 5,6,7,8-Tetrahydrofolate + 0.0030965 Thiamine diphosphate + 0.21107 L-threonine + 0.047202 L-tryptophan + 0.12068 L-tyrosine + 0.025011 Undecaprenyl diphosphate + 0.090832 UTP + 0.35223 L-valine + 0.0030965 Zinc -> 0.025011 Peptidoglycan polymer (n-1 subunits) + 40 ADP + 0.0030965 apoprotein + Produced biomass + 0.0030965 Cobinamide + 0.0030965 5,6-Dimethylbenzimidazole + 40 proton + 39.9969 hydrogenphosphate + 0.48461 Diphosphate  (cytosol)

11. cytochrome oxidase bd (menaquinol-8: 2 protons), periplasmatic
   2 proton [cytosol] + Menaquinol 8 [cytosol] + 0.5 O2 [cytosol] -> Water [cytosol] + 2 proton [periplasm] + Menaquinone 8 [cytosol]

12. Dimethyl sulfoxide reductase (Menaquinol), periplasmatic
   Dimethyl sulfoxide [periplasm] + Menaquinol 8 [cytosol] -> Dimethyl sulfide [periplasm] + Water [periplasm] + Menaquinone 8 [cytosol]

13. Respiratory nitrate reductase, periplasmic (Menaquinol), periplasmatic
   Menaquinol 8 [cytosol] + Nitrate [periplasm] -> Water [periplasm] + Menaquinone 8 [cytosol] + Nitrite [periplasm]

14. Ammonia-forming cytochrome c nitrite reductase, periplasmic (Ubiquinol), periplasmatic
   2 proton [periplasm] + Nitrite [periplasm] + 3 Ubiquinol-8 [cytosol] -> 2 Water [periplasm] + Ammonium [periplasm] + 3 Ubiquinone-8 [cytosol]

15. Trimethylamine N-oxide reductase menaquinol 8 (extracellular) irreversible, periplasmatic
   proton [periplasm] + Menaquinol 8 [cytosol] + Trimethylamine N-oxide [periplasm] -> Water [periplasm] + Menaquinone 8 [cytosol] + trimethylamine [periplasm]

16. Trimethylamine N-oxide reductase demethylmenaquinol 8 (extracellular), periplasmatic
   2-Demethylmenaquinol 8 [cytosol] + proton [periplasm] + Trimethylamine N-oxide [periplasm] <-> 2-Demethylmenaquinone 8 [cytosol] + Water [periplasm] + trimethylamine [periplasm]

17. Hydrogenase (Demethylmenaquinone-8: 2 protons), EC 1.12.99.6
   2-Demethylmenaquinone 8 + Hydrogen -> 2-Demethylmenaquinol 8  (cytosol)
   Genes: CCO112_RS02775 and unknown gene
   MetaNetX MNXR69268

18. Dimethyl sulfoxide reductase (2-demethylmenaquinone), periplasmatic
   2-Demethylmenaquinol 8 [cytosol] + Dimethyl sulfoxide [periplasm] -> 2-Demethylmenaquinone 8 [cytosol] + Dimethyl sulfide [periplasm] + Water [periplasm]

19. sn-glycerol 3-phosphate:quinone oxidoreductase
   Glycerol 3-phosphate + Chinone <-> Dihydroxyacetone phosphate + Hydroquinone  (cytosol)
   Genes: FOC43_RS01685 [WP_002777349.1]

20. cytochrome-c oxidase (2 protons), EC 1.9.3.1
   2 Ferrocytochrome C + 2 proton + 0.5 O2 -> 2 Ferricytochrome c + Water  (cytosol)
   Genes: CCO112_RS04695 or CCO112_RS04700 or CCO112_RS04705 or CCO112_RS04710
   MetaNetX MNXR68605

21. Cytochrome c nitrite reductase, EC 1.7.2.2
   6 Ferricytochrome c + 2 Water + Ammonium <-> 6 Ferrocytochrome C + 8 proton + Nitrite  (cytosol)
   Genes: CCO112_RS05535
   MetaNetX MNXR93873